One subsystem of TBE6-bin-10 (celawson87/reverseEcology), a genome-scale metabolic model of an organism or community that the file does not name: 3 reactions and 4 genes.
The model file names no subsystems; reactions are grouped by the subsystem or pathway that their identifiers have in BiGG, VMH, KEGG or MetaCyc, so a group may be only a fragment of its pathway.

1. Sedoheptulose 1,7-bisphosphate D-glyceraldehyde-3-phosphate-lyase, EC 4.1.2.-, 4.1.2.13
   Sedoheptulose 1,7-bisphosphate ⇌ Glycerone-phosphate + D-Erythrose4-phosphate  (cytosol)
   Genes: TBE6-bin-10_CDS_5182

2. D Fructose 6 phosphate D glyceraldehyde 3 phosphate glycolaldehyde transferase, EC 2.2.1.1
   D-fructose-6-phosphate + Glyceraldehyde3-phosphate ⇌ D-Xylulose5-phosphate + D-Erythrose4-phosphate  (cytosol)
   Genes: TBE6-bin-10_CDS_5382 or TBE6-bin-10_CDS_5383

3. Sedoheptulose 1,7-bisphosphate 1-phosphohydrolase, EC 3.1.3.11, 3.1.3.37
   H2O + Sedoheptulose 1,7-bisphosphate → Phosphate + Sedoheptulose7-phosphate  (cytosol)
   Genes: TBE6-bin-10_CDS_4909

Subsystem: Carbon fixation in photosynthetic organisms